One subsystem of KBase model GCF_000009985.1, a genome-scale metabolic model of Paramagnetospirillum magneticum AMB-1: 19 reactions and 19 genes.
The model file names no subsystems; reactions are grouped by the subsystem or pathway that their identifiers have in BiGG, VMH, KEGG or MetaCyc, so a group may be only a fragment of its pathway.

reaction | equation | compartment | EC | gene rule | PMID
ATP:shikimate 3-phosphotransferase | ATP + Shikimate <=> ADP + H+ + 3-phosphoshikimate | cytosol | 2.7.1.71 | AMB_RS19870 | -
Phosphoenolpyruvate:3-phosphoshikimate 5-O-(1-carboxyvinyl)-transferase | Phosphoenolpyruvate + 3-phosphoshikimate <=> Phosphate + 5-O--1-Carboxyvinyl-3-phosphoshikimate | cytosol | 2.5.1.19 | AMB_RS21555 | -
5-O-(1-Carboxyvinyl)-3-phosphoshikimate phosphate-lyase (chorismate-forming) | 5-O--1-Carboxyvinyl-3-phosphoshikimate => Phosphate + Chorismate | cytosol | 4.2.3.5 | AMB_RS08025 | -
Chorismate pyruvate-lyase (amino-accepting) | L-Glutamine + Chorismate => Pyruvate + L-Glutamate + H+ + Anthranilate | cytosol | 4.1.3.27 | AMB_RS09175 and AMB_RS14405 | -
N-(5-Phospho-D-ribosyl)anthranilate:pyrophosphate phosphoribosyl-transferase | Anthranilate + PRPP => PPi + H+ + N-5-phosphoribosyl-anthranilate | cytosol | 2.4.2.18 | AMB_RS14410 | -
N-(5-Phospho-beta-D-ribosyl)anthranilate ketol-isomerase | N-5-phosphoribosyl-anthranilate <=> 1-(2-carboxyphenylamino)-1-deoxyribulose 5-phosphate | cytosol | 5.3.1.24 | AMB_RS20250 | -
1-(2-Carboxyphenylamino)-1-deoxy-D-ribulose-5-phosphate carboxy-lyase(cyclizing) | H+ + 1-(2-carboxyphenylamino)-1-deoxyribulose 5-phosphate => H2O + CO2 + Indoleglycerol phosphate | cytosol | 4.1.1.48 | AMB_RS14415 | -
(1S,2R)-1-C-(indol-3-yl)glycerol 3-phosphate D-glyceraldehyde-3-phosphate-lyase | Indoleglycerol phosphate <=> Glyceraldehyde3-phosphate + indol | cytosol | 4.1.2.8, 4.2.1.20 | AMB_RS20300 and AMB_RS20295 | -
L-serine hydro-lyase (adding indole; L-tryptophan-forming) | L-Serine + indol => H2O + L-Tryptophan | cytosol | 4.2.1.122, 4.2.1.20 | AMB_RS20300 and AMB_RS20295 | -
chorismate pyruvate-lyase (amino-accepting; anthranilate-forming) | NH3 + Chorismate => H2O + Pyruvate + H+ + Anthranilate | cytosol | 4.1.3.27 | AMB_RS09175 and AMB_RS14405 | -
Chorismate pyruvatemutase | Chorismate => Prephenate | cytosol | 5.4.99.5 | - | -
Prephenate:NAD+ oxidoreductase(decarboxylating) | NAD + Prephenate => NADH + CO2 + p-hydroxyphenylpyruvate | cytosol | 1.3.1.12 | AMB_RS20115 | -
Prephenate:NADP+ oxidoreductase(decarboxylating) | NADP + Prephenate => NADPH + CO2 + p-hydroxyphenylpyruvate | cytosol | 1.3.1.13 | AMB_RS20115 | -
prephenate hydro-lyase (decarboxylating; phenylpyruvate-forming) | H+ + Prephenate => H2O + CO2 + Phenylpyruvate | cytosol | 4.2.1.51, 4.2.1.91 | AMB_RS21090 or AMB_RS11580 | -
L-arogenate:2-oxoglutarate aminotransferase | Oxaloacetate + Pretyrosine <=> L-Aspartate + Prephenate | cytosol | 2.6.1.57, 2.6.1.78 | AMB_RS20110 | -
Shikimate:NADP+ 3-oxidoreductase | NADP + Shikimate <=> NADPH + H+ + 3-Dehydroshikimate | cytosol | 1.1.1.25, 1.1.1.282 | AMB_RS23010 | -
Phosphoenolpyruvate:D-erythrose-4-phosphate C-(1-carboxyvinyl)transferase (phosphate hydrolysing, 2-carboxy-2-oxoethyl-forming) | H2O + Phosphoenolpyruvate + D-Erythrose4-phosphate => Phosphate + DAHP | cytosol | 2.5.1.54, 4.1.2.15 | AMB_RS06190 | -
2-Dehydro-3-deoxy-D-arabino-heptonate 7-phosphate phosphate-lyase (cyclyzing) | DAHP => Phosphate + 5-Dehydroquinate | cytosol | 4.2.3.4 | AMB_RS19865 and AMB_RS00680 | -
3-Dehydroquinate hydro-lyase | 5-Dehydroquinate => H2O + 3-Dehydroshikimate | cytosol | 4.2.1.10 | AMB_RS13610 | -

Genes: AMB_RS20300, AMB_RS20295, AMB_RS19870, AMB_RS20115, AMB_RS19865, AMB_RS00680, AMB_RS09175, AMB_RS14405, AMB_RS23010, AMB_RS21090, AMB_RS11580, AMB_RS08025, AMB_RS20110, AMB_RS20250, AMB_RS14410, AMB_RS21555, AMB_RS13610, AMB_RS06190, AMB_RS14415

Subsystem: Phenylalanine, tyrosine and tryptophan biosynthesis